Tryptophan metabolism in Lacticaseibacillus paracasei
Subsystem of Lactobacillus paracasei strain KL1 (Tjmoutinho/Lactobacillus), a genome-scale metabolic model of Lacticaseibacillus paracasei. It holds 3 reactions and 2 genes.
The model file names no subsystems; reactions are grouped by the subsystem or pathway that their identifiers have in BiGG, VMH, KEGG or MetaCyc, so a group may be only a fragment of its pathway.

- H2O + NADP + 5-(2'-Formylethyl)-4,6-dihydroxypicolinate <=> NADPH + 2 H+ + 5-(2'-Carboxyethyl)-4,6-dihydroxypicolinate in the cytosol. rxn03366 (EC 1.2.1.-), encoded by 1597_._28_._peg_._2305.
- H2O + NAD + 5-(2'-Formylethyl)-4,6-dihydroxypicolinate <=> NADH + 2 H+ + 5-(2'-Carboxyethyl)-4,6-dihydroxypicolinate in the cytosol. rxn03365 (EC 1.2.1.-), encoded by 1597_._28_._peg_._2305.
- NAD + CoA + H+ + 2-Oxoadipate <=> NADH + CO2 + Glutaryl-CoA in the cytosol. 2-oxoadipate dehydrogenase complex (EC 1.2.4.2, 1.8.1.4, 2.3.1.61), encoded by 1597_._28_._peg_._1975.